One subsystem of 1114_or_mb1_mdr_rdr_dp_mb2_lib_bz_fix (JorgeAEP/JorgeEspejel_MasterThesis), a genome-scale metabolic model of an organism or community that the file does not name: 10 reactions and 8 genes.
The model file names no subsystems; reactions are grouped by the subsystem or pathway that their identifiers have in BiGG, VMH, KEGG or MetaCyc, so a group may be only a fragment of its pathway.

1. Aldehyde dehydrogenase  propanal  NAD
   H2O + NAD+ + Propanal → 2 H+ + NADH + Propionate (n-C3:0)  (cytosol)
   Genes: OCMEHE_03002
   MetaNetX MNXR95751

2. Aldehyde dehydrogenase  aminoacetaldehyde  NAD
   H2O + NAD+ + Aminoacetaldehyde C2H5NO → Glycine + 2 H+ + NADH  (cytosol)
   Genes: OCMEHE_03002
   MetaNetX MNXR95752

3. Aldehyde dehydrogenase  methylmalonate semialdehyde  NAD
   H2O + S Methylmalonate semialdehyde + NAD+ → 2 H+ + Methylmalonate + NADH  (cytosol)
   Genes: OCMEHE_03002
   MetaNetX MNXR95756

4. Aldehyde dehydrogenase  pentanal  NAD, EC 1.2.1.19, 1.2.1.24, 1.2.1.3
   H2O + NAD+ + Pentanal → 2 H+ + NADH + Pentanoate  (cytosol)
   Genes: OCMEHE_03002
   MetaNetX MNXR95757

5. Aldehyde dehydrogenase  hexanal  NAD, EC 1.2.1.3, 1.2.1.36, 1.2.1.48, 1.2.1.5
   H2O + Hexanal + NAD+ → 2 H+ + Hexanoate (n-C6:0) + NADH  (cytosol)
   Genes: OCMEHE_03002
   MetaNetX MNXR95758

6. Arabinose reductase, EC 1.1.1.2, 1.1.1.21
   L-Arabinose + H+ + NADPH ⇌ L Arabinitol + NADP+  (cytosol)
   Genes: OCMEHE_00349
   MetaNetX MNXR95911

7. Beta glucosidase  cellobiose, EC 3.2.1.21, 3.2.1.74
   Cellobiose + H2O → 2 D-Glucose  (extracellular space)
   Genes: OCMEHE_01221
   KEGG R00306, R06104; MetaNetX MNXR96241

8. FORAMD, EC 3.5.1.49
   Formamide + H2O → Formate + Ammonium  (cytosol)
   Genes: OCMEHE_01838 or OCMEHE_01839
   Rhea 21948, 21949; KEGG R00524; MetaNetX MNXR99615

9. Inositol catabolic reactions  lumped
   2-Inosose + ATP → ADP + Dihydroxyacetone phosphate + 2 H+ + Malonate semialdehyde  (cytosol)
   Genes: OCMEHE_01512
   MetaNetX MNXR100843

10. Alpha N arabinofuranosidase
   Alpha L Arabinan + 3 H2O → 3 L-Arabinose  (extracellular space)
   Genes: OCMEHE_00500 or OCMEHE_01131
   MetaNetX MNXR100955

Subsystem: Carbohydrates and related molecules